Pathway: Base excision repair - Shewanella putrefaciens 200
KEGG pathway shp03410
Organism: Shewanella putrefaciens 200 (Prokaryotes > Bacteria > other Gammaproteobacteria > Shewanella)
Genes are placed on KEGG's reference pathway by orthology. The organism may not use every step.
Class: Genetic Information Processing > Replication and repair

Base excision repair (BER) is the predominant DNA damage repair pathway for the processing of small base lesions, derived from oxidation and alkylation damages. BER is normally defined as DNA repair initiated by lesion-specific DNA glycosylases and completed by either of the two sub-pathways: short-patch BER where only one nucleotide is replaced and long-patch BER where 2-13 nucleotides are replaced. Each sub-pathway of BER relies on the formation of protein complexes that assemble at the site of the DNA lesion and facilitate repair in a coordinated fashion. This process of complex formation appears to provide an increase in specificity and efficiency to the BER pathway, thereby facilitating the maintenance of genome integrity by preventing the accumulation of highly toxic repair intermediates.

## Genes
- Sput200_2148: endonuclease III [K10773; EC 3.2.2.-, 4.2.99.18]
- Sput200_0976: uracil-DNA glycosylase [K03648; EC 3.2.2.27]
- Sput200_2837: A/G-specific adenine glycosylase [K03575; EC 3.2.2.31]
- Sput200_0069: formamidopyrimidine-DNA glycosylase [K10563; EC 3.2.2.23, 4.2.99.18]
- Sput200_2521: transcriptional regulator, AraC family [K13529; EC 3.2.2.21]
- Sput200_0008: DNA-3-methyladenine glycosylase I [K01246; EC 3.2.2.20]
- Sput200_2446: exodeoxyribonuclease III [K01142; EC 3.1.11.2]
- Sput200_0045: DNA polymerase I [K02335; EC 2.7.7.7]
- Sput200_0889: single-stranded-DNA-specific exonuclease RecJ [K07462; EC 3.1.-.-]
- Sput200_2389: DNA ligase, NAD-dependent [K01972; EC 6.5.1.2]
